P3_G9 (Mvgnu/glyclact): Xylan Metabolism
Organism: an organism or community that the file does not name
5 reactions and 4 genes.
The model file names no subsystems; reactions are grouped by the subsystem or pathway that their identifiers have in BiGG, VMH, KEGG or MetaCyc, so a group may be only a fragment of its pathway.

reaction | equation | compartment | EC | gene rule | PMID
GLCURS1: Alpha-glucuronidase, de-branching xylan | H2O + Xylan (4 backbone units, 1 glcur side chain) <=> D-Glucuronate + Xylotetraose | cytosol | - | FAFGDGMC_01130 | -
XYLOS1: Exo-xylosidase | 3 H2O + Xylotetraose <=> 4 D-Xylose | cytosol | - | FAFGDGMC_00620 or FAFGDGMC_00934 | -
XYLOS2: Exo-xylosidase | 2 H2O + Xylotriose <=> 3 D-Xylose | cytosol | - | FAFGDGMC_00620 or FAFGDGMC_00934 | -
XYLOS3: Exo-xylosidase | H2O + Xylobiose <=> 2 D-Xylose | cytosol | - | FAFGDGMC_00620 or FAFGDGMC_00934 | -
XYLe: Xylanase (endo-acting) (extracellular) | H2O + Xylan (8 backbone units, 2 glcur side chain) => 2 Xylan (4 backbone units, 1 glcur side chain) | extracellular space | - | FAFGDGMC_01269 | -

Genes: FAFGDGMC_01130, FAFGDGMC_00620, FAFGDGMC_00934, FAFGDGMC_01269